One subsystem of SRR9206077.asm1 (Gibbons-Lab/2021_microbiome_course_data), a genome-scale metabolic model of an organism or community that the file does not name: 9 reactions and 4 genes.
The model file names no subsystems; reactions are grouped by the subsystem or pathway that their identifiers have in BiGG, VMH, KEGG or MetaCyc, so a group may be only a fragment of its pathway.

1. L-aminoadipate-semialdehyde dehydrogenase (NADH), EC 1.2.1.31
   L 2 Aminoadipate 6 semialdehyde + H2O + NAD+ -> L 2 Aminoadipate + 2 H+ + NADH  (cytosol)

2. 2 aminoadipate transaminase, EC 2.6.1.39
   2 Oxoadipate + L-Glutamate <-> L 2 Aminoadipate + 2-Oxoglutarate  (cytosol)
   Genes: k141_28_32

3. 5-aminopentanoate:2-oxoglutarate aminotransferase, EC 2.6.1.48
   5-Aminopentanoate + 2-Oxoglutarate <-> L-Glutamate + 5-Oxopentanoate  (cytosol)
   Genes: k141_147_38

4. Glutarate-semialdehyde:NAD+ oxidoreductase, EC 1.2.1.20
   H2O + NAD+ + 5-Oxopentanoate <-> Glutarate + 2 H+ + NADH  (cytosol)

5. Glutaryl-CoA synthetase, EC 6.2.1.6
   ATP + CoA + Glutarate -> ADP + Glutaryl-CoA mitochondria + Phosphate  (cytosol)
   Genes: k141_43_290

6. Glutaryl CoAdihydrolipoamide S succinyltransferase, EC 2.3.1.61
   S-Glutaryldihydrolipoamide + CoA <-> Dihydrolipoamide + Glutaryl-CoA mitochondria  (cytosol)
   Genes: k141_75_29

7. Cadaverine aminotranferase
   1,5-Diaminopentane + 2-Oxoglutarate -> L-Glutamate + H2O + H+ + Piperideine  (cytosol)

8. Piperideine dehydrogenase, EC 1.5.1
   2 H2O + NAD+ + Piperideine -> 5-Aminopentanoate + H+ + NADH  (cytosol)

9. 2 Oxoadipatelipoamde 2 oxidoreductase decarboxylating and acceptor succinylating, EC 1.2.4.2
   2 Oxoadipate + H+ + Lipoamide -> S-Glutaryldihydrolipoamide + CO2  (cytosol)
   Genes: k141_75_29

Subsystem: Lysine metabolism